Metabolic pathways - Pandoraea apista (part 2 of 8)
KEGG pathway papi01100
Organism: Pandoraea apista (Prokaryotes > Bacteria > Betaproteobacteria > Pandoraea)
Genes are placed on KEGG's reference pathway by orthology. The organism may not use every step.

[Histidine biosynthesis, PRPP => histidine (module M00026, complete in this genome)]
3. Phosphoribosyl-AMP <=> 5-(5-Phospho-D-ribosylaminoformimino)-1-(5-phosphoribosyl)-imidazole-4-carboxamide. Phosphoribosyl-AMP + H2O <=> 5-(5-Phospho-D-ribosylaminoformimino)-1-(5-phosphoribosyl)-imidazole-4-carboxamide (R04037, EC 3.5.4.19). Catalysed by phosphoribosyl-AMP cyclohydrolase: SG18_06880.
4. 5-(5-Phospho-D-ribosylaminoformimino)-1-(5-phosphoribosyl)-imidazole-4-carboxamide <=> N-(5'-Phospho-D-1'-ribulosylformimino)-5-amino-1-(5''-phospho-D-ribosyl)-4-imidazolecarboxamide (R04640, EC 5.3.1.16). Catalysed by phosphoribosylformimino-5-aminoimidazole carboxamide ribotide isomerase: SG18_06890.
5. N-(5'-Phospho-D-1'-ribulosylformimino)-5-amino-1-(5''-phospho-D-ribosyl)-4-imidazolecarboxamide <=> D-erythro-1-(Imidazol-4-yl)glycerol 3-phosphate. N-(5'-Phospho-D-1'-ribulosylformimino)-5-amino-1-(5''-phospho-D-ribosyl)-4-imidazolecarboxamide + L-Glutamine <=> D-erythro-1-(Imidazol-4-yl)glycerol 3-phosphate + 1-(5'-Phosphoribosyl)-5-amino-4-imidazolecarboxamide + L-Glutamate (R04558, EC 4.3.2.10). Catalysed by imidazole glycerol-phosphate synthase subunit HisF: SG18_06885; imidazole glycerol-phosphate synthase subunit HisH: hisH (SG18_06895).
6. D-erythro-1-(Imidazol-4-yl)glycerol 3-phosphate <=> 3-(Imidazol-4-yl)-2-oxopropyl phosphate. D-erythro-1-(Imidazol-4-yl)glycerol 3-phosphate <=> 3-(Imidazol-4-yl)-2-oxopropyl phosphate + H2O (R03457, EC 4.2.1.19). Catalysed by imidazoleglycerol-phosphate dehydratase: SG18_06905.
7. 3-(Imidazol-4-yl)-2-oxopropyl phosphate <=> L-Histidinol phosphate. L-Histidinol phosphate + 2-Oxoglutarate <=> 3-(Imidazol-4-yl)-2-oxopropyl phosphate + L-Glutamate (R03243, EC 2.6.1.9). Catalysed by histidinol-phosphate aminotransferase: SG18_06910, SG18_17030.
8. L-Histidinol phosphate <=> L-Histidinol. L-Histidinol phosphate + H2O <=> L-Histidinol + Orthophosphate (R03013, EC 3.1.3.15). Catalysed by histidinol-phosphatase: SG18_15335; histidinol-phosphatase: SG18_03635.
9. L-Histidinol <=> L-Histidinal. L-Histidinol + NAD+ <=> L-Histidinal + NADH + H+ (R03012, EC 1.1.1.23). Catalysed by histidinol dehydrogenase: SG18_06920.
10. L-Histidinal <=> L-Histidine. L-Histidinal + H2O + NAD+ <=> L-Histidine + NADH + H+ (R01163, EC 1.1.1.23). Catalysed by histidinol dehydrogenase: SG18_06920.

[Lysine biosynthesis, succinyl-DAP pathway, aspartate => lysine (module M00016, complete in this genome)]
1. L-Aspartate <=> 4-Phospho-L-aspartate. ATP + L-Aspartate <=> ADP + 4-Phospho-L-aspartate (R00480, EC 2.7.2.4). Catalysed by aspartate kinase: SG18_17145.
2. 4-Phospho-L-aspartate <=> L-Aspartate 4-semialdehyde. L-Aspartate 4-semialdehyde + Orthophosphate + NADP+ <=> 4-Phospho-L-aspartate + NADPH + H+ (R02291, EC 1.2.1.11). Catalysed by aspartate-semialdehyde dehydrogenase: SG18_16965.
3. L-Aspartate 4-semialdehyde <=> (2S,4S)-4-Hydroxy-2,3,4,5-tetrahydrodipicolinate. L-Aspartate 4-semialdehyde + Pyruvate <=> (2S,4S)-4-Hydroxy-2,3,4,5-tetrahydrodipicolinate + H2O (R10147, EC 4.3.3.7). Catalysed by 4-hydroxy-tetrahydrodipicolinate synthase: SG18_14550, SG18_16650, SG18_20560, SG18_20790, SG18_24280, SG18_24545.
4. (2S,4S)-4-Hydroxy-2,3,4,5-tetrahydrodipicolinate <=> 2,3,4,5-Tetrahydrodipicolinate. 2,3,4,5-Tetrahydrodipicolinate + NAD+ + H2O <=> (2S,4S)-4-Hydroxy-2,3,4,5-tetrahydrodipicolinate + NADH + H+ (R04198, EC 1.17.1.8). Catalysed by 4-hydroxy-tetrahydrodipicolinate reductase: SG18_05710. Alternatively: 2,3,4,5-Tetrahydrodipicolinate + NADP+ + H2O <=> (2S,4S)-4-Hydroxy-2,3,4,5-tetrahydrodipicolinate + NADPH + H+ (R04199, EC 1.17.1.8). Catalysed by 4-hydroxy-tetrahydrodipicolinate reductase: SG18_05710.
5. 2,3,4,5-Tetrahydrodipicolinate <=> N-Succinyl-2-L-amino-6-oxoheptanedioate. Succinyl-CoA + 2,3,4,5-Tetrahydrodipicolinate + H2O <=> CoA + N-Succinyl-2-L-amino-6-oxoheptanedioate (R04365, EC 2.3.1.117). Catalysed by 2,3,4,5-tetrahydropyridine-2,6-dicarboxylate N-succinyltransferase: SG18_18850.
6. N-Succinyl-2-L-amino-6-oxoheptanedioate <=> N-Succinyl-LL-2,6-diaminoheptanedioate. N-Succinyl-LL-2,6-diaminoheptanedioate + 2-Oxoglutarate <=> N-Succinyl-2-L-amino-6-oxoheptanedioate + L-Glutamate (R04475, EC 2.6.1.17). Catalysed by acetylornithine/N-succinyldiaminopimelate aminotransferase: argD (SG18_03210); N-succinyldiaminopimelate aminotransferase: SG18_18855.
7. N-Succinyl-LL-2,6-diaminoheptanedioate <=> LL-2,6-Diaminoheptanedioate. N-Succinyl-LL-2,6-diaminoheptanedioate + H2O <=> Succinate + LL-2,6-Diaminoheptanedioate (R02734, EC 3.5.1.18). Catalysed by succinyl-diaminopimelate desuccinylase: SG18_18840.
8. LL-2,6-Diaminoheptanedioate <=> meso-2,6-Diaminoheptanedioate (R02735, EC 5.1.1.7). Catalysed by diaminopimelate epimerase: SG18_09955.
9. meso-2,6-Diaminoheptanedioate <=> L-Lysine. meso-2,6-Diaminoheptanedioate <=> L-Lysine + CO2 (R00451, EC 4.1.1.20). Catalysed by diaminopimelate decarboxylase: SG18_07105.

[Cobalamin biosynthesis, cobyrinate a,c-diamide => cobalamin (module M00122, complete in this genome)]
1. Cob(II)yrinate a,c diamide <=> Adenosyl cobyrinate a,c diamide. 2 ATP + 2 Cob(II)yrinate a,c diamide + [Reduced NADPH---hemoprotein reductase] <=> 2 Triphosphate + 2 Adenosyl cobyrinate a,c diamide + [Oxidized NADPH---hemoprotein reductase] (R12184, EC 2.5.1.17). Catalysed by cob(I)alamin adenosyltransferase: SG18_03795; cob(I)alamin adenosyltransferase: SG18_24760.
2. Adenosyl cobyrinate a,c diamide <=> Adenosyl cobyrinate hexaamide. Adenosyl cobyrinate a,c diamide + 4 L-Glutamine + 4 ATP + 4 H2O <=> Adenosyl cobyrinate hexaamide + 4 L-Glutamate + 4 Orthophosphate + 4 ADP (R05225, EC 6.3.5.10). Catalysed by adenosylcobyric acid synthase: SG18_24715.
3. Adenosyl cobyrinate hexaamide <=> Adenosyl cobinamide. ATP + Adenosyl cobyrinate hexaamide + (R)-1-Aminopropan-2-ol <=> ADP + Orthophosphate + Adenosyl cobinamide (R07302, EC 6.3.1.10). Catalysed by cobalamin biosynthesis protein CobC: SG18_24730; adenosylcobinamide-phosphate synthase: SG18_16100, SG18_24725.
4. Adenosyl cobinamide <=> Adenosyl cobinamide phosphate. Adenosyl cobinamide + ATP <=> Adenosyl cobinamide phosphate + ADP (R05221, EC 2.7.1.156). Catalysed by adenosylcobinamide kinase / adenosylcobinamide-phosphate guanylyltransferase: SG18_24720. Alternatively: Adenosyl cobinamide + GTP <=> Adenosyl cobinamide phosphate + GDP (R06558, EC 2.7.1.156). Catalysed by adenosylcobinamide kinase / adenosylcobinamide-phosphate guanylyltransferase: SG18_24720.
* Alternative to steps 3-4: Adenosyl cobyrinate hexaamide <=> Adenosyl cobinamide phosphate. Adenosyl cobyrinate hexaamide + D-1-Aminopropan-2-ol O-phosphate + ATP <=> Adenosyl cobinamide phosphate + ADP + Orthophosphate (R06529, EC 6.3.1.10). Catalysed by cobalamin biosynthesis protein CobC: SG18_24730; adenosylcobinamide-phosphate synthase: SG18_16100, SG18_24725.
5. Adenosyl cobinamide phosphate <=> Adenosine-GDP-cobinamide. Adenosyl cobinamide phosphate + GTP <=> Adenosine-GDP-cobinamide + Diphosphate (R05222, EC 2.7.7.62). Catalysed by adenosylcobinamide kinase / adenosylcobinamide-phosphate guanylyltransferase: SG18_24720.
6. New starting compound: Dimethylbenzimidazole <=> N1-(5-Phospho-alpha-D-ribosyl)-5,6-dimethylbenzimidazole. Nicotinate D-ribonucleotide + Dimethylbenzimidazole <=> Nicotinate + N1-(5-Phospho-alpha-D-ribosyl)-5,6-dimethylbenzimidazole + H+ (R04148, EC 2.4.2.21). Catalysed by nicotinate-nucleotide--dimethylbenzimidazole phosphoribosyltransferase: SG18_24755.
7. N1-(5-Phospho-alpha-D-ribosyl)-5,6-dimethylbenzimidazole <=> alpha-Ribazole. N1-(5-Phospho-alpha-D-ribosyl)-5,6-dimethylbenzimidazole + H2O <=> alpha-Ribazole + Orthophosphate (R04594, EC 3.1.3.73). Catalysed by alpha-ribazole phosphatase: SG18_24745.
8. Adenosine-GDP-cobinamide + alpha-Ribazole <=> Cobamide coenzyme. Cobamide coenzyme + GMP <=> Adenosine-GDP-cobinamide + alpha-Ribazole (R05223, EC 2.7.8.26). Catalysed by adenosylcobinamide-GDP ribazoletransferase: SG18_24750.

[Methylcitrate cycle (module M00982, complete in this genome)]
1. Oxaloacetate + Propanoyl-CoA <=> 2-Methylcitrate. 2-Methylcitrate + CoA <=> Propanoyl-CoA + Oxaloacetate + H2O (R00931, EC 2.3.3.5). Catalysed by 2-methylcitrate synthase: SG18_23650.
2. 2-Methylcitrate <=> 2-Methyl-trans-aconitate. 2-Methylcitrate <=> 2-Methyl-trans-aconitate + H2O (R11263, EC 4.2.1.117). Catalysed by 2-methylcitrate dehydratase (2-methyl-trans-aconitate forming): SG18_23645.
3. 2-Methyl-trans-aconitate <=> (Z)-But-2-ene-1,2,3-tricarboxylate (R11264, EC 5.3.3.-). Catalysed by 2-methylaconitate isomerase: SG18_23640.
* Alternative to steps 2-3: 2-Methylcitrate <=> (Z)-But-2-ene-1,2,3-tricarboxylate. 2-Methylcitrate <=> (Z)-But-2-ene-1,2,3-tricarboxylate + H2O (R04424, EC 4.2.1.79). Catalysed by 2-methylcitrate dehydratase: prpD (SG18_23635).
4. (Z)-But-2-ene-1,2,3-tricarboxylate <=> (2S,3R)-3-Hydroxybutane-1,2,3-tricarboxylate. (2S,3R)-3-Hydroxybutane-1,2,3-tricarboxylate <=> (Z)-But-2-ene-1,2,3-tricarboxylate + H2O (R04425, EC 4.2.1.99). Catalysed by aconitate hydratase 2 / 2-methylisocitrate dehydratase: SG18_23345; aconitate hydratase A / 2-methylisocitrate dehydratase: acnA.
5. (2S,3R)-3-Hydroxybutane-1,2,3-tricarboxylate <=> Succinate. (2S,3R)-3-Hydroxybutane-1,2,3-tricarboxylate <=> Pyruvate + Succinate (R00409, EC 4.1.3.30). Catalysed by isocitrate/methylisocitrate lyase: SG18_18750; methylisocitrate lyase: prpB (SG18_23655).
6. Succinate <=> Fumarate. Reaction R02164 (SG18_16925, sdhB, SG18_16915, SG18_16920), as in step 8 of module M00009.
7. Fumarate <=> (S)-Malate. Reaction R01082 (SG18_13450, SG18_08655, SG18_08755, SG18_25545), as in step 9 of module M00009.
8. (S)-Malate <=> Oxaloacetate. Reaction R00342 (SG18_16905), as in step 10 of module M00009. Alternatively: Reaction R00361 (SG18_20245), as in step 10 of module M00009.

[Gluconeogenesis, oxaloacetate => fructose-6P (module M00003, complete in this genome)]
1. Oxaloacetate <=> Phosphoenolpyruvate. GTP + Oxaloacetate <=> GDP + Phosphoenolpyruvate + CO2 (R00431, EC 4.1.1.32). Catalysed by phosphoenolpyruvate carboxykinase (GTP): SG18_09705. Alternatively: ITP + Oxaloacetate <=> IDP + Phosphoenolpyruvate + CO2 (R00726, EC 4.1.1.32). Catalysed by phosphoenolpyruvate carboxykinase (GTP): SG18_09705.
2. Phosphoenolpyruvate <=> 2-Phospho-D-glycerate. 2-Phospho-D-glycerate <=> Phosphoenolpyruvate + H2O (R00658, EC 4.2.1.11). Catalysed by enolase 1/2/3: eno (SG18_16590), eno (SG18_22080).
3. 2-Phospho-D-glycerate <=> 3-Phospho-D-glycerate (R01518, EC 5.4.2.11). Catalysed by 2,3-bisphosphoglycerate-dependent phosphoglycerate mutase: gpmA (SG18_11320); 2,3-bisphosphoglycerate-dependent phosphoglycerate mutase: SG18_25995.
4. 3-Phospho-D-glycerate <=> 3-Phospho-D-glyceroyl phosphate. ATP + 3-Phospho-D-glycerate <=> ADP + 3-Phospho-D-glyceroyl phosphate (R01512, EC 2.7.2.3). Catalysed by phosphoglycerate kinase: SG18_01980.
5. 3-Phospho-D-glyceroyl phosphate <=> D-Glyceraldehyde 3-phosphate. D-Glyceraldehyde 3-phosphate + Orthophosphate + NAD+ <=> 3-Phospho-D-glyceroyl phosphate + NADH + H+ (R01061, EC 1.2.1.12). Catalysed by glyceraldehyde 3-phosphate dehydrogenase (phosphorylating): gapA (SG18_05730).
6. D-Glyceraldehyde 3-phosphate <=> Glycerone phosphate (R01015, EC 5.3.1.1). Catalysed by triosephosphate isomerase (TIM): SG18_16705.
7. Glycerone phosphate + D-Glyceraldehyde 3-phosphate <=> D-Fructose 1,6-bisphosphate. D-Fructose 1,6-bisphosphate <=> Glycerone phosphate + D-Glyceraldehyde 3-phosphate (R01068, EC 4.1.2.13). Catalysed by fructose-bisphosphate aldolase, class II: SG18_01970.
8. D-Fructose 1,6-bisphosphate <=> D-Fructose 6-phosphate. D-Fructose 1,6-bisphosphate + H2O <=> D-Fructose 6-phosphate + Orthophosphate (R00762, EC 3.1.3.11). Catalysed by fructose-1,6-bisphosphatase I: SG18_00890.

[Ubiquinone biosynthesis, prokaryotes, chorismate (+ polyprenyl-PP) => ubiquinol (module M00117, complete in this genome)]
1. Chorismate <=> 4-Hydroxybenzoate. 4-Hydroxybenzoate + Pyruvate <=> Chorismate (R01302, EC 4.1.3.40). Catalysed by chorismate lyase: SG18_16340.
2. 4-Hydroxybenzoate + all-trans-Polyprenyl diphosphate <=> 4-Hydroxy-3-polyprenylbenzoate. all-trans-Polyprenyl diphosphate + 4-Hydroxybenzoate <=> 4-Hydroxy-3-polyprenylbenzoate + Diphosphate (R05000, EC 2.5.1.39). Catalysed by 4-hydroxybenzoate polyprenyltransferase: SG18_03845.
3. 4-Hydroxy-3-polyprenylbenzoate <=> 2-Polyprenylphenol. 2-Polyprenylphenol + CO2 <=> 4-Hydroxy-3-polyprenylbenzoate (R04985, EC 4.1.1.98). Catalysed by 4-hydroxy-3-polyprenylbenzoate decarboxylase: SG18_14420; flavin prenyltransferase: SG18_06440.
4. 2-Polyprenylphenol <=> 2-Polyprenyl-6-hydroxyphenol. 2-Polyprenylphenol + NADPH + H+ + Oxygen <=> 2-Polyprenyl-6-hydroxyphenol + NADP+ + H2O (R08768, EC 1.14.13.240). Catalysed by 2-polyprenylphenol 6-hydroxylase: SG18_06355.
5. 2-Polyprenyl-6-hydroxyphenol <=> 2-Polyprenyl-6-methoxyphenol. 2-Polyprenyl-6-hydroxyphenol + S-Adenosyl-L-methionine <=> 2-Polyprenyl-6-methoxyphenol + S-Adenosyl-L-homocysteine (R08769, EC 2.1.1.222). Catalysed by 2-polyprenyl-6-hydroxyphenyl methylase / 3-demethylubiquinone-9 3-methyltransferase: SG18_16020.
6. 2-Polyprenyl-6-methoxyphenol <=> 2-Methoxy-6-all-trans-polyprenyl-1,4-benzoquinol. 2-Polyprenyl-6-methoxyphenol + Oxygen <=> 2-Methoxy-6-all-trans-polyprenyl-1,4-benzoquinol + H2O (R12658, EC 1.14.13.-). Catalysed by 2-octaprenyl-6-methoxyphenol hydroxylase: SG18_05640.
7. 2-Methoxy-6-all-trans-polyprenyl-1,4-benzoquinol <=> 5-Methoxy-2-methyl-3-(all-trans-polyprenyl)benzene-1,4-diol. S-Adenosyl-L-methionine + 2-Methoxy-6-all-trans-polyprenyl-1,4-benzoquinol <=> S-Adenosyl-L-homocysteine + 5-Methoxy-2-methyl-3-(all-trans-polyprenyl)benzene-1,4-diol (R09737, EC 2.1.1.201). Catalysed by demethylmenaquinone methyltransferase / 2-methoxy-6-polyprenyl-1,4-benzoquinol methylase: SG18_12905.
8. 5-Methoxy-2-methyl-3-(all-trans-polyprenyl)benzene-1,4-diol <=> 3-Demethylubiquinol. 5-Methoxy-2-methyl-3-(all-trans-polyprenyl)benzene-1,4-diol + Reduced acceptor + Oxygen <=> 3-Demethylubiquinol + Acceptor + H2O (R12067, EC 1.14.99.60). Catalysed by 3-demethoxyubiquinol 3-hydroxylase: SG18_06125.
9. 3-Demethylubiquinol <=> Ubiquinol. S-Adenosyl-L-methionine + 3-Demethylubiquinol <=> S-Adenosyl-L-homocysteine + Ubiquinol (R12657, EC 2.1.1.64). Catalysed by 2-polyprenyl-6-hydroxyphenyl methylase / 3-demethylubiquinone-9 3-methyltransferase: SG18_16020.

[Deoxyribonucleotide biosynthesis, ADP/GDP/CDP/UDP => dATP/dGTP/dCTP/dUTP (module M00053, complete in this genome)]
1. ADP <=> dADP. dADP + Thioredoxin disulfide + H2O <=> Thioredoxin + ADP (R02017, EC 1.17.4.1). Catalysed by ribonucleoside-diphosphate reductase alpha chain: SG18_05905; ribonucleoside-diphosphate reductase beta chain: SG18_05895.
2. dADP <=> dATP. ATP + dADP <=> ADP + dATP (R01137, EC 2.7.4.6). Catalysed by nucleoside-diphosphate kinase: SG18_17345.
3. New starting compound: GDP <=> dGDP. dGDP + Thioredoxin disulfide + H2O <=> GDP + Thioredoxin (R02019, EC 1.17.4.1). Catalysed by ribonucleoside-diphosphate reductase alpha chain: SG18_05905; ribonucleoside-diphosphate reductase beta chain: SG18_05895.
4. dGDP <=> dGTP. ATP + dGDP <=> ADP + dGTP (R01857, EC 2.7.4.6). Catalysed by nucleoside-diphosphate kinase: SG18_17345.
5. New starting compound: CDP <=> dCDP. dCDP + Thioredoxin disulfide + H2O <=> Thioredoxin + CDP (R02024, EC 1.17.4.1). Catalysed by ribonucleoside-diphosphate reductase alpha chain: SG18_05905; ribonucleoside-diphosphate reductase beta chain: SG18_05895.
6. dCDP <=> dCTP. ATP + dCDP <=> ADP + dCTP (R02326, EC 2.7.4.6). Catalysed by nucleoside-diphosphate kinase: SG18_17345.
7. New starting compound: UDP <=> dUDP. dUDP + Thioredoxin disulfide + H2O <=> Thioredoxin + UDP (R02018, EC 1.17.4.1). Catalysed by ribonucleoside-diphosphate reductase alpha chain: SG18_05905; ribonucleoside-diphosphate reductase beta chain: SG18_05895.
8. dUDP <=> dUTP. ATP + dUDP <=> ADP + dUTP (R02331, EC 2.7.4.6). Catalysed by nucleoside-diphosphate kinase: SG18_17345.

[PreQ1 biosynthesis, GTP => 7-Aminomethyl-7-deazaguanine (module M00988, complete in this genome)]
1. GTP <=> Formamidopyrimidine nucleoside triphosphate. Reaction R00428 (SG18_02185, SG18_23570, SG18_23845), as in step 1 of module M00126.
2. Formamidopyrimidine nucleoside triphosphate <=> 2,5-Diaminopyrimidine nucleoside triphosphate. Reaction R05046 (SG18_02185, SG18_23570, SG18_23845), as in step 2 of module M00126.
3. 2,5-Diaminopyrimidine nucleoside triphosphate <=> 2,5-Diamino-6-(5'-triphosphoryl-3',4'-trihydroxy-2'-oxopentyl)-amino-4-oxopyrimidine. Reaction R05048 (SG18_02185, SG18_23570, SG18_23845), as in step 3 of module M00126.
4. 2,5-Diamino-6-(5'-triphosphoryl-3',4'-trihydroxy-2'-oxopentyl)-amino-4-oxopyrimidine <=> 7,8-Dihydroneopterin 3'-triphosphate. Reaction R04639 (SG18_02185, SG18_23570, SG18_23845), as in step 4 of module M00126.
5. 7,8-Dihydroneopterin 3'-triphosphate <=> 6-Carboxy-5,6,7,8-tetrahydropterin. 7,8-Dihydroneopterin 3'-triphosphate + H2O <=> 6-Carboxy-5,6,7,8-tetrahydropterin + Acetaldehyde + Triphosphate (R09959, EC 4.1.2.50). Catalysed by 6-pyruvoyltetrahydropterin/6-carboxytetrahydropterin synthase: SG18_09815, SG18_10700.
6. 6-Carboxy-5,6,7,8-tetrahydropterin <=> 7-Carboxy-7-carbaguanine. 6-Carboxy-5,6,7,8-tetrahydropterin <=> 7-Carboxy-7-carbaguanine + Ammonia (R10002, EC 4.3.99.3). Catalysed by 7-carboxy-7-deazaguanine synthase: SG18_09810.
7. 7-Carboxy-7-carbaguanine <=> 7-Cyano-7-carbaguanine. 2 ATP + Ammonia + 7-Carboxy-7-carbaguanine <=> 2 AMP + 2 Diphosphate + 7-Cyano-7-carbaguanine (R09978, EC 6.3.4.20). Catalysed by 7-cyano-7-deazaguanine synthase: SG18_09805, SG18_12685.
8. 7-Cyano-7-carbaguanine <=> 7-Aminomethyl-7-carbaguanine. 7-Aminomethyl-7-carbaguanine + 2 NADP+ <=> 7-Cyano-7-carbaguanine + 2 NADPH + 2 H+ (R07605, EC 1.7.1.13). Catalysed by 7-cyano-7-deazaguanine reductase: SG18_12850.

[Shikimate pathway, phosphoenolpyruvate + erythrose-4P => chorismate (module M00022, complete in this genome)]
1. Phosphoenolpyruvate + D-Erythrose 4-phosphate <=> 2-Dehydro-3-deoxy-D-arabino-heptonate 7-phosphate. Phosphoenolpyruvate + D-Erythrose 4-phosphate + H2O <=> 2-Dehydro-3-deoxy-D-arabino-heptonate 7-phosphate + Orthophosphate (R01826, EC 2.5.1.54). Catalysed by 3-deoxy-7-phosphoheptulonate synthase: SG18_03790.
2. 2-Dehydro-3-deoxy-D-arabino-heptonate 7-phosphate <=> 3-Dehydroquinate. 2-Dehydro-3-deoxy-D-arabino-heptonate 7-phosphate <=> 3-Dehydroquinate + Orthophosphate (R03083, EC 4.2.3.4). Catalysed by 3-dehydroquinate synthase: SG18_07070.
3. 3-Dehydroquinate <=> 3-Dehydroshikimate. 3-Dehydroquinate <=> 3-Dehydroshikimate + H2O (R03084, EC 4.2.1.10). Catalysed by 3-dehydroquinate dehydratase II: SG18_05850.
4. 3-Dehydroshikimate <=> Shikimate. Shikimate + NADP+ <=> 3-Dehydroshikimate + NADPH + H+ (R02413, EC 1.1.1.25). Catalysed by shikimate dehydrogenase: aroE (SG18_05810).
5. Shikimate <=> Shikimate 3-phosphate. ATP + Shikimate <=> ADP + Shikimate 3-phosphate (R02412, EC 2.7.1.71). Catalysed by shikimate kinase: SG18_07075.
6. Shikimate 3-phosphate <=> 5-O-(1-Carboxyvinyl)-3-phosphoshikimate. Phosphoenolpyruvate + Shikimate 3-phosphate <=> Orthophosphate + 5-O-(1-Carboxyvinyl)-3-phosphoshikimate (R03460, EC 2.5.1.19). Catalysed by 3-phosphoshikimate 1-carboxyvinyltransferase: SG18_15095.
7. 5-O-(1-Carboxyvinyl)-3-phosphoshikimate <=> Chorismate. 5-O-(1-Carboxyvinyl)-3-phosphoshikimate <=> Chorismate + Orthophosphate (R01714, EC 4.2.3.5). Catalysed by chorismate synthase: SG18_22825.

[NAD biosynthesis, aspartate => quinolinate => NAD (module M00115, complete in this genome)]
1. L-Aspartate <=> Iminoaspartate. L-Aspartate + Oxygen <=> Iminoaspartate + Hydrogen peroxide (R00481, EC 1.4.3.16). Catalysed by L-aspartate oxidase: SG18_03275. Alternatively: L-Aspartate + NAD+ <=> Iminoaspartate + NADH + H+ (R07410, EC 1.4.1.21). Catalysed by aspartate dehydrogenase: SG18_13665, SG18_14690. Alternatively: L-Aspartate + NADP+ <=> Iminoaspartate + NADPH + H+ (R07407, EC 1.4.1.21). Catalysed by aspartate dehydrogenase: SG18_13665, SG18_14690.
2. Iminoaspartate <=> Quinolinate. Quinolinate + 2 H2O + Orthophosphate <=> Iminoaspartate + Glycerone phosphate (R04292, EC 2.5.1.72). Catalysed by quinolinate synthase: SG18_03285.
3. Quinolinate <=> Nicotinate D-ribonucleotide. Nicotinate D-ribonucleotide + Diphosphate + CO2 <=> Quinolinate + 5-Phospho-alpha-D-ribose 1-diphosphate (R03348, EC 2.4.2.19). Catalysed by nicotinate-nucleotide pyrophosphorylase (carboxylating): SG18_03280.
4. Nicotinate D-ribonucleotide <=> Deamino-NAD+. ATP + Nicotinate D-ribonucleotide <=> Diphosphate + Deamino-NAD+ (R03005, EC 2.7.7.18). Catalysed by nicotinate-nucleotide adenylyltransferase: SG18_02845.
5. Deamino-NAD+ <=> NAD+. ATP + Deamino-NAD+ + L-Glutamine + H2O <=> AMP + Diphosphate + NAD+ + L-Glutamate (R00257, EC 6.3.5.1). Catalysed by NAD+ synthase (glutamine-hydrolysing): nadE (SG18_24510).

[Trans-cinnamate degradation, trans-cinnamate => acetyl-CoA (module M00545, complete in this genome)]
1. trans-Cinnamate <=> cis-3-(3-Carboxyethenyl)-3,5-cyclohexadiene-1,2-diol. trans-Cinnamate + Oxygen + NADH + H+ <=> cis-3-(3-Carboxyethenyl)-3,5-cyclohexadiene-1,2-diol + NAD+ (R06783, EC 1.14.12.19). Catalysed by 3-phenylpropionate/trans-cinnamate dioxygenase ferredoxin reductase component: SG18_20970.
2. cis-3-(3-Carboxyethenyl)-3,5-cyclohexadiene-1,2-diol <=> trans-2,3-Dihydroxycinnamate. Reaction R06785. No gene is listed for this step.
3. From the substrate of step 1: trans-Cinnamate <=> trans-3-Hydroxycinnamate. Reaction R06781. No gene is listed for this step.
4. trans-3-Hydroxycinnamate <=> trans-2,3-Dihydroxycinnamate. trans-3-Hydroxycinnamate + Oxygen + NADH + H+ <=> trans-2,3-Dihydroxycinnamate + H2O + NAD+ (R06787, EC 1.14.13.127). Catalysed by 3-(3-hydroxy-phenyl)propionate hydroxylase: SG18_10635, SG18_12335, SG18_24440.
5. trans-2,3-Dihydroxycinnamate <=> 2-Hydroxy-6-ketononatrienedioate. trans-2,3-Dihydroxycinnamate + Oxygen <=> 2-Hydroxy-6-ketononatrienedioate (R06788, EC 1.13.11.16). Catalysed by 2,3-dihydroxyphenylpropionate 1,2-dioxygenase: mhpB (SG18_24445).
6. 2-Hydroxy-6-ketononatrienedioate <=> 2-Hydroxy-2,4-pentadienoate. 2-Hydroxy-6-ketononatrienedioate + H2O <=> 2-Hydroxy-2,4-pentadienoate + Fumarate (R06789, EC 3.7.1.14). Catalysed by 2-hydroxy-6-oxonona-2,4-dienedioate hydrolase: SG18_24460.
7. 2-Hydroxy-2,4-pentadienoate <=> 4-Hydroxy-2-oxopentanoate. 2-Hydroxy-2,4-pentadienoate + H2O <=> 4-Hydroxy-2-oxopentanoate (R02601, EC 4.2.1.80). Catalysed by 2-keto-4-pentenoate hydratase: SG18_14495, SG18_15495, SG18_24450.
8. 4-Hydroxy-2-oxopentanoate <=> Acetaldehyde. Acetaldehyde + Pyruvate <=> 4-Hydroxy-2-oxopentanoate (R00750, EC 4.1.3.39). Catalysed by 4-hydroxy 2-oxovalerate aldolase: SG18_00060.
9. Acetaldehyde <=> Acetyl-CoA. Acetaldehyde + CoA + NAD+ <=> Acetyl-CoA + NADH + H+ (R00228, EC 1.2.1.10). Catalysed by acetaldehyde dehydrogenase: SG18_00065.

[UDP-MurNAc biosynthesis, Fru-6P => UDP-MurNAc (module M00995, complete in this genome)]
1. D-Fructose 6-phosphate <=> D-Glucosamine 6-phosphate. L-Glutamine + D-Fructose 6-phosphate <=> L-Glutamate + D-Glucosamine 6-phosphate (R00768, EC 2.6.1.16). Catalysed by glutamine---fructose-6-phosphate transaminase (isomerizing): SG18_10455, SG18_15750.
2. D-Glucosamine 6-phosphate <=> alpha-D-Glucosamine 1-phosphate. alpha-D-Glucosamine 1-phosphate <=> D-Glucosamine 6-phosphate (R02060, EC 5.4.2.10). Catalysed by phosphoglucosamine mutase: glmM (SG18_00415).
3. alpha-D-Glucosamine 1-phosphate <=> N-Acetyl-alpha-D-glucosamine 1-phosphate. Acetyl-CoA + alpha-D-Glucosamine 1-phosphate <=> CoA + N-Acetyl-alpha-D-glucosamine 1-phosphate (R05332, EC 2.3.1.157). Catalysed by bifunctional UDP-N-acetylglucosamine pyrophosphorylase / glucosamine-1-phosphate N-acetyltransferase: glmU (SG18_10450).
4. N-Acetyl-alpha-D-glucosamine 1-phosphate <=> UDP-N-acetyl-alpha-D-glucosamine. UTP + N-Acetyl-alpha-D-glucosamine 1-phosphate <=> Diphosphate + UDP-N-acetyl-alpha-D-glucosamine (R00416, EC 2.7.7.23). Catalysed by bifunctional UDP-N-acetylglucosamine pyrophosphorylase / glucosamine-1-phosphate N-acetyltransferase: glmU.
5. UDP-N-acetyl-alpha-D-glucosamine <=> UDP-N-acetyl-3-(1-carboxyvinyl)-D-glucosamine. Phosphoenolpyruvate + UDP-N-acetyl-alpha-D-glucosamine <=> UDP-N-acetyl-3-(1-carboxyvinyl)-D-glucosamine + Orthophosphate (R00660, EC 2.5.1.7). Catalysed by UDP-N-acetylglucosamine 1-carboxyvinyltransferase: SG18_04470, SG18_06930.
6. UDP-N-acetyl-3-(1-carboxyvinyl)-D-glucosamine <=> UDP-N-acetylmuramate. UDP-N-acetylmuramate + NAD+ <=> UDP-N-acetyl-3-(1-carboxyvinyl)-D-glucosamine + NADH + H+ (R03191, EC 1.3.1.98). Catalysed by UDP-N-acetylmuramate dehydrogenase: SG18_03530. Alternatively: UDP-N-acetylmuramate + NADP+ <=> UDP-N-acetyl-3-(1-carboxyvinyl)-D-glucosamine + NADPH + H+ (R03192, EC 1.3.1.98). Catalysed by UDP-N-acetylmuramate dehydrogenase: SG18_03530.

[Tryptophan biosynthesis, chorismate => tryptophan (module M00023, complete in this genome)]
1. Chorismate <=> Anthranilate. Chorismate + Ammonia <=> Anthranilate + Pyruvate + H2O (R00985, EC 4.1.3.27). Catalysed by anthranilate synthase component I: SG18_06245; anthranilate synthase component II: SG18_06300. Alternatively: Chorismate + L-Glutamine <=> Anthranilate + Pyruvate + L-Glutamate (R00986, EC 4.1.3.27). Catalysed by anthranilate synthase component I: SG18_06245; anthranilate synthase component II: SG18_06300.
2. Anthranilate <=> N-(5-Phospho-D-ribosyl)anthranilate. N-(5-Phospho-D-ribosyl)anthranilate + Diphosphate <=> Anthranilate + 5-Phospho-alpha-D-ribose 1-diphosphate (R01073, EC 2.4.2.18). Catalysed by anthranilate phosphoribosyltransferase: trpD (SG18_06305).
3. N-(5-Phospho-D-ribosyl)anthranilate <=> 1-(2-Carboxyphenylamino)-1-deoxy-D-ribulose 5-phosphate (R03509, EC 5.3.1.24). Catalysed by phosphoribosylanthranilate isomerase: SG18_16980.
4. 1-(2-Carboxyphenylamino)-1-deoxy-D-ribulose 5-phosphate <=> Indoleglycerol phosphate. 1-(2-Carboxyphenylamino)-1-deoxy-D-ribulose 5-phosphate <=> Indoleglycerol phosphate + CO2 + H2O (R03508, EC 4.1.1.48). Catalysed by indole-3-glycerol phosphate synthase: trpC (SG18_06310).
5. Indoleglycerol phosphate <=> L-Tryptophan. L-Serine + Indoleglycerol phosphate <=> L-Tryptophan + D-Glyceraldehyde 3-phosphate + H2O (R02722, EC 4.2.1.20). Catalysed by tryptophan synthase alpha chain: SG18_16995; tryptophan synthase beta chain: SG18_16985.

[Ornithine biosynthesis, glutamate => ornithine (module M00028, complete in this genome)]
1. L-Glutamate <=> N-Acetyl-L-glutamate. Acetyl-CoA + L-Glutamate <=> CoA + N-Acetyl-L-glutamate (R00259, EC 2.3.1.1). Catalysed by glutamate N-acetyltransferase / amino-acid N-acetyltransferase: argJ (SG18_06030); amino-acid N-acetyltransferase: SG18_18400.
2. N-Acetyl-L-glutamate <=> N-Acetyl-L-glutamate 5-phosphate. ATP + N-Acetyl-L-glutamate <=> ADP + N-Acetyl-L-glutamate 5-phosphate (R02649, EC 2.7.2.8). Catalysed by acetylglutamate kinase: SG18_10035.
3. N-Acetyl-L-glutamate 5-phosphate <=> N-Acetyl-L-glutamate 5-semialdehyde. N-Acetyl-L-glutamate 5-semialdehyde + Orthophosphate + NADP+ <=> N-Acetyl-L-glutamate 5-phosphate + NADPH + H+ (R03443, EC 1.2.1.38). Catalysed by N-acetyl-gamma-glutamyl-phosphate reductase: SG18_13055, SG18_24210.
4. N-Acetyl-L-glutamate 5-semialdehyde <=> N-Acetylornithine. N-Acetylornithine + 2-Oxoglutarate <=> N-Acetyl-L-glutamate 5-semialdehyde + L-Glutamate (R02283, EC 2.6.1.11). Catalysed by acetylornithine/N-succinyldiaminopimelate aminotransferase: argD.
5. N-Acetylornithine <=> L-Ornithine. N-Acetylornithine + H2O <=> Acetate + L-Ornithine (R00669, EC 3.5.1.16). Catalysed by acetylornithine deacetylase: SG18_20915, SG18_22230. Alternatively: N-Acetylornithine + L-Glutamate <=> L-Ornithine + N-Acetyl-L-glutamate (R02282, EC 2.3.1.35). Catalysed by glutamate N-acetyltransferase / amino-acid N-acetyltransferase: argJ.

[Glyoxylate cycle (module M00012, complete in this genome)]
1. Acetyl-CoA + Oxaloacetate <=> Citrate. Reaction R00351 (gltA, SG18_19830, SG18_27405, SG18_23650), as in step 1 of module M00009.
2. Citrate <=> cis-Aconitate. Reaction R01325 (acnA, SG18_23345), as in step 2 of module M00009.
3. cis-Aconitate <=> Isocitrate. Reaction R01900 (acnA, SG18_23345), as in step 2 of module M00009.
4. Isocitrate <=> Glyoxylate. Isocitrate <=> Succinate + Glyoxylate (R00479, EC 4.1.3.1). Catalysed by isocitrate/methylisocitrate lyase: SG18_18750.
5. Acetyl-CoA + Glyoxylate <=> (S)-Malate. (S)-Malate + CoA <=> Acetyl-CoA + H2O + Glyoxylate (R00472, EC 2.3.3.9). Catalysed by malate synthase: SG18_09440, SG18_18770.
6. (S)-Malate <=> Oxaloacetate. Reaction R00342 (SG18_16905), as in step 10 of module M00009.

[Threonine biosynthesis, aspartate => homoserine => threonine (module M00018, complete in this genome)]
1. L-Aspartate <=> 4-Phospho-L-aspartate. Reaction R00480 (SG18_17145), as in step 1 of module M00016.
2. 4-Phospho-L-aspartate <=> L-Aspartate 4-semialdehyde. Reaction R02291 (SG18_16965), as in step 2 of module M00016.
3. L-Aspartate 4-semialdehyde <=> L-Homoserine. L-Homoserine + NAD+ <=> L-Aspartate 4-semialdehyde + NADH + H+ (R01773, EC 1.1.1.3). Catalysed by homoserine dehydrogenase: SG18_18680. Alternatively: L-Homoserine + NADP+ <=> L-Aspartate 4-semialdehyde + NADPH + H+ (R01775, EC 1.1.1.3). Catalysed by homoserine dehydrogenase: SG18_18680.
4. L-Homoserine <=> O-Phospho-L-homoserine. ATP + L-Homoserine <=> ADP + O-Phospho-L-homoserine (R01771, EC 2.7.1.39). Catalysed by homoserine kinase type II: SG18_23915.
5. O-Phospho-L-homoserine <=> L-Threonine. O-Phospho-L-homoserine + H2O <=> L-Threonine + Orthophosphate (R01466, EC 4.2.3.1). Catalysed by threonine synthase: SG18_18685.

[Purine degradation, xanthine => urea (module M00546, complete in this genome)]
1. Xanthine <=> Urate. Xanthine + NAD+ + H2O <=> Urate + NADH + H+ (R02103, EC 1.17.1.4). Catalysed by xanthine dehydrogenase small subunit: SG18_00795; xanthine dehydrogenase large subunit: SG18_00800.
2. Urate <=> 5-Hydroxyisourate. Urate + NADH + H+ + Oxygen <=> 5-Hydroxyisourate + NAD+ + H2O (R09514, EC 1.14.13.113). Catalysed by FAD-dependent urate hydroxylase: SG18_02365.
3. 5-Hydroxyisourate <=> 5-Hydroxy-2-oxo-4-ureido-2,5-dihydro-1H-imidazole-5-carboxylate. 5-Hydroxyisourate + H2O <=> 5-Hydroxy-2-oxo-4-ureido-2,5-dihydro-1H-imidazole-5-carboxylate (R06601, EC 3.5.2.17). Catalysed by 5-hydroxyisourate hydrolase: SG18_19230.
4. 5-Hydroxy-2-oxo-4-ureido-2,5-dihydro-1H-imidazole-5-carboxylate <=> (S)-Allantoin. 5-Hydroxy-2-oxo-4-ureido-2,5-dihydro-1H-imidazole-5-carboxylate <=> (S)-Allantoin + CO2 (R06604, EC 4.1.1.97). Catalysed by 2-oxo-4-hydroxy-4-carboxy-5-ureidoimidazoline decarboxylase: SG18_19185.
5. (S)-Allantoin <=> Allantoate. (S)-Allantoin + H2O <=> Allantoate (R02425, EC 3.5.2.5). Catalysed by allantoinase: SG18_19180.
6. Allantoate <=> Urea. Allantoate + H2O <=> (S)-Ureidoglycolate + Urea (R02422, EC 3.5.3.4). Catalysed by allantoicase: SG18_00485, SG18_19190.

[Pyrimidine deoxyribonucleotide biosynthesis, UDP => dTTP (module M00938, complete in this genome)]
1. UDP <=> dUDP. Reaction R02018 (SG18_05905, SG18_05895), as in step 7 of module M00053.
2. dUDP <=> dUTP. Reaction R02331 (SG18_17345), as in step 8 of module M00053.
3. dUTP <=> dUMP. dUTP + H2O <=> dUMP + Diphosphate (R02100, EC 3.6.1.23). Catalysed by dUTP diphosphatase: SG18_03340.
4. dUMP <=> dTMP. dUMP + 5,10-Methylenetetrahydrofolate <=> Dihydrofolate + dTMP (R02101, EC 2.1.1.45). Catalysed by thymidylate synthase: SG18_16170.
5. dTMP <=> dTDP. ATP + dTMP <=> ADP + dTDP (R02094, EC 2.7.4.9). Catalysed by dTMP kinase: tmk (SG18_21475).
6. dTDP <=> dTTP. ATP + dTDP <=> ADP + dTTP (R02093, EC 2.7.4.6). Catalysed by nucleoside-diphosphate kinase: SG18_17345.

[Adenine ribonucleotide degradation, AMP => Urate (module M00958, complete in this genome)]
1. AMP <=> IMP. Reaction R00181. No gene is listed for this step.
